936548.0 (lanl/friendlyNets): glycine biosynthesis II
Organism: Actinomyces sp. ICM47
3 reactions.
The model file names no subsystems; reactions are grouped by the subsystem or pathway that their identifiers have in BiGG, VMH, KEGG or MetaCyc, so a group may be only a fragment of its pathway.

1. RXN-8629 (rxn25042_c0), EC 1.8.1.4
   DIHYDROLIPOYL-GCVH + NAD → PROTEIN-LIPOYLLYSINE + NADH + H+  (cytosol)

2. glycine:H-protein-lipoyllysine oxidoreductase (decarboxylating, acceptor-amino-methylating) (rxn19764_c0), EC 1.4.4.2
   Glycine + H+ + PROTEIN-LIPOYLLYSINE → CO2 + AMINOMETHYLDIHYDROLIPOYL-GCVH  (cytosol)

3. [protein]-8-S-aminomethyldihydrolipoyllysine:tetrahydrofolate aminomethyltransferase (ammonia-forming) (rxn19766_c0), EC 2.1.2.10
   AMINOMETHYLDIHYDROLIPOYL-GCVH + Tetrahydrofolate → NH3 + 5-10-Methylenetetrahydrofolate + DIHYDROLIPOYL-GCVH  (cytosol)